Transport, Inner Membrane in an organism or community that the file does not name
Subsystem of ModelinRefCondition_utp_c (bgoli/cbmpy-dev), a genome-scale metabolic model of an organism or community that the file does not name. It holds 23 reactions.
The model file names no subsystems; reactions are grouped by the subsystem or pathway that their identifiers have in BiGG, VMH, KEGG or MetaCyc, so a group may be only a fragment of its pathway.

- L-Glutamate [periplasm] + Sodium [periplasm] => L-Glutamate [cytosol] + Sodium [cytosol]. Na+/glutamate symport (periplasm), no gene assigned.
- H2 [periplasm] <=> H2 [cytosol]. hydrogen transport, no gene assigned.
- H+ [periplasm] + Mn2+ [periplasm] => H+ [cytosol] + Mn2+ [cytosol]. manganese (Mn+2) transport in via proton symport (periplasm), no gene assigned.
- ATP [cytosol] + H2O [cytosol] + Bicarbonate [periplasm] => ADP [cytosol] + H+ [cytosol] + Bicarbonate [cytosol] + Phosphate [cytosol]. Bicarbonate transport via ABC system (periplasm), no gene assigned.
- Sodium [periplasm] + Bicarbonate [periplasm] => Bicarbonate [cytosol] + Sodium [cytosol]. Bicarbonate transport (Na/HCO3 cotransport periplasme), no gene assigned.
- ATP [cytosol] + H2O [cytosol] + L-Histidine [periplasm] => ADP [cytosol] + H+ [cytosol] + Phosphate [cytosol] + L-Histidine [cytosol]. L-histidine transport via ABC system (periplasm) (EC 3.6.3.21), no gene assigned.
- H+ [periplasm] + Putrescine [periplasm] => H+ [cytosol] + Putrescine [cytosol]. putrescine transport in via proton symport, no gene assigned.
- ATP [cytosol] + H2O [cytosol] + L-Proline [periplasm] => ADP [cytosol] + H+ [cytosol] + Phosphate [cytosol] + L-Proline [cytosol]. L-proline transport via ABC system (periplasm), no gene assigned.
- H+ [periplasm] + Acetate [periplasm] <=> H+ [cytosol] + Acetate [cytosol]. acetate reversible transport via proton symport (periplasm), no gene assigned.
- ATP [cytosol] + H2O [cytosol] + L-Alanine [periplasm] => ADP [cytosol] + H+ [cytosol] + Phosphate [cytosol] + L-Alanine [cytosol]. L-alanine transport via ABC system (periplasm), no gene assigned.
- H+ [periplasm] + D-Glucose [periplasm] <=> D-Glucose [cytosol] + H+ [cytosol]. D-glucose transport in via proton symport (periplasm), no gene assigned.
- ATP [cytosol] + H2O [cytosol] + Putrescine [periplasm] => ADP [cytosol] + H+ [cytosol] + Phosphate [cytosol] + Putrescine [cytosol]. putrescine transport via ABC system (periplasm) (EC 3.6.3.31), no gene assigned.
- ATP [cytosol] + H2O [cytosol] + L-Leucine [periplasm] => ADP [cytosol] + H+ [cytosol] + Phosphate [cytosol] + L-Leucine [cytosol]. L-leucine transport via ABC system (periplasm), no gene assigned.
- CO2 [cytosol] => CO2 [periplasm]. CO2 transport via diffusion ( cytosol to periplasm ), no gene assigned.
- ATP [cytosol] + H2O [cytosol] + L-Arginine [periplasm] => ADP [cytosol] + H+ [cytosol] + Phosphate [cytosol] + L-Arginine [cytosol]. L-arginine transport via ABC system (periplasm) (EC 3.6.3.21), no gene assigned.
- Carbon monoxide [periplasm] <=> Carbon monoxide [cytosol]. co transport via diffusion (periplasm to cytosol), no gene assigned.
- ATP [cytosol] + H2O [cytosol] + L-Lysine [periplasm] => ADP [cytosol] + H+ [cytosol] + Phosphate [cytosol] + L-Lysine [cytosol]. L-lysine transport via ABC system (periplasm) (EC 3.6.3.21), no gene assigned.
- ATP [cytosol] + H2O [cytosol] + Calcium [periplasm] => ADP [cytosol] + H+ [cytosol] + Phosphate [cytosol] + Calcium [cytosol]. calcium transport via ABC system (periplasm) (EC 3.6.3, 3.6.3.8), no gene assigned.
- ATP [cytosol] + H2O [cytosol] + Nitrate [periplasm] => ADP [cytosol] + H+ [cytosol] + Phosphate [cytosol] + Nitrate [cytosol]. Nitrate transport via ABC system (periplasm) (EC 3.6.3.26), no gene assigned.
- ATP [cytosol] + H2O [cytosol] + Spermidine [periplasm] => ADP [cytosol] + H+ [cytosol] + Phosphate [cytosol] + Spermidine [cytosol]. spermidine transport via ABC system (periplasm) (EC 3.6.3.31), no gene assigned.
- H2O [periplasm] <=> H2O [cytosol]. H2O transport via diffusion (periplasm), no gene assigned.
- ATP [cytosol] + H2O [cytosol] + L-Glutamine [periplasm] => ADP [cytosol] + H+ [cytosol] + Phosphate [cytosol] + L-Glutamine [cytosol]. L-glutamine transport via ABC system (periplasm) (EC 3.6.3.21), no gene assigned.
- H+ [periplasm] + Cyanate [periplasm] => H+ [cytosol] + Cyanate [cytosol]. Cyanate transport via proton symport (periplasm), no gene assigned.